Nicotinate and nicotinamide metabolism in an organism or community that the file does not name
Subsystem of bin15_SPAdes_re-assembly_contigs.fa_assembly.RAST.mdl (vicru93/Community-scale-metabolic-modelling-in-AD), a genome-scale metabolic model of an organism or community that the file does not name. It holds 11 reactions and 14 genes.
The model file names no subsystems; reactions are grouped by the subsystem or pathway that their identifiers have in BiGG, VMH, KEGG or MetaCyc, so a group may be only a fragment of its pathway.

1. Nicotinamide-D-ribonucleotide amidohydrolase (rxn01669_c0), EC 3.5.1.42
   H2O + Nicotinamide ribonucleotide ⇌ NH3 + Nicotinate ribonucleotide  (cytosol)
   Genes: bin15_SPAdes_re-assembly_contigs.fa_assembly.RAST.CDS.1952

2. Nicotinate D-ribonucleotide phosphohydrolase (rxn02400_c0), EC 3.1.3.5
   H2O + Nicotinate ribonucleotide → Phosphate + Nicotinate D-ribonucleoside  (cytosol)
   Genes: bin15_SPAdes_re-assembly_contigs.fa_assembly.RAST.CDS.1093 and bin15_SPAdes_re-assembly_contigs.fa_assembly.RAST.CDS.1093_mRNA

3. Nicotinate D-ribonucleoside:orthophosphate ribosyltransferase (rxn01647_c0), EC 2.4.2.1
   Phosphate + Nicotinate D-ribonucleoside ⇌ H+ + Niacin + Ribose 1-phosphate  (cytosol)
   Genes: bin15_SPAdes_re-assembly_contigs.fa_assembly.RAST.CDS.2486 and bin15_SPAdes_re-assembly_contigs.fa_assembly.RAST.CDS.249_mRNA and bin15_SPAdes_re-assembly_contigs.fa_assembly.RAST.CDS.249 and bin15_SPAdes_re-assembly_contigs.fa_assembly.RAST.CDS.2486_mRNA

4. nicotinic acid mononucleotide pyrophosphorylase (rxn08981_c0), EC 2.4.2.11, 6.3.4.21
   H2O + ATP + PRPP + Niacin → ADP + Phosphate + PPi + H+ + Nicotinate ribonucleotide  (cytosol)
   Genes: bin15_SPAdes_re-assembly_contigs.fa_assembly.RAST.CDS.552 and bin15_SPAdes_re-assembly_contigs.fa_assembly.RAST.CDS.552_mRNA

5. ATP:nicotinamide-nucleotide adenylyltransferase (rxn02155_c0), EC 2.7.7.18, 2.7.7.1
   ATP + Nicotinate ribonucleotide ⇌ PPi + Deamido-NAD  (cytosol)
   Genes: bin15_SPAdes_re-assembly_contigs.fa_assembly.RAST.CDS.218_mRNA and bin15_SPAdes_re-assembly_contigs.fa_assembly.RAST.CDS.218

6. Deamido-NAD+:L-glutamine amido-ligase (AMP-forming) (rxn00190_c0), EC 6.3.5.1
   H2O + ATP + L-Glutamine + Deamido-NAD → NAD + PPi + AMP + L-Glutamate + 2 H+  (cytosol)
   Genes: bin15_SPAdes_re-assembly_contigs.fa_assembly.RAST.CDS.117

7. deamido-NAD+:ammonia ligase (AMP-forming) (rxn00138_c0), EC 6.3.5.1, 6.3.1.5
   ATP + NH3 + Deamido-NAD → NAD + PPi + AMP + 2 H+  (cytosol)
   Genes: bin15_SPAdes_re-assembly_contigs.fa_assembly.RAST.CDS.117

8. Nicotinate D-ribonucleotide:diphosphate phosphoribosyltransferase (rxn01265_c0), EC 2.4.2.11
   PPi + Nicotinate ribonucleotide ⇌ PRPP + Niacin  (cytosol)
   Genes: bin15_SPAdes_re-assembly_contigs.fa_assembly.RAST.CDS.552 and bin15_SPAdes_re-assembly_contigs.fa_assembly.RAST.CDS.552_mRNA

9. N-Ribosylnicotinamide:orthophosphate ribosyltransferase (rxn01646_c0), EC 2.4.2.1
   Phosphate + N-Ribosylnicotinamide ⇌ H+ + Nicotinamide + Ribose 1-phosphate  (cytosol)
   Genes: bin15_SPAdes_re-assembly_contigs.fa_assembly.RAST.CDS.2486 and bin15_SPAdes_re-assembly_contigs.fa_assembly.RAST.CDS.249_mRNA and bin15_SPAdes_re-assembly_contigs.fa_assembly.RAST.CDS.249 and bin15_SPAdes_re-assembly_contigs.fa_assembly.RAST.CDS.2486_mRNA

10. ATP:nicotinamide-nucleotide adenylyltransferase (rxn00105_c0), EC 2.7.7.18, 2.7.7.1
   ATP + Nicotinamide ribonucleotide → NAD + PPi  (cytosol)
   Genes: bin15_SPAdes_re-assembly_contigs.fa_assembly.RAST.CDS.218_mRNA and bin15_SPAdes_re-assembly_contigs.fa_assembly.RAST.CDS.218

11. ATP:NAD+ 2'-phosphotransferase (rxn00077_c0), EC 2.7.1.23
   ATP + NAD ⇌ NADP + ADP + H+  (cytosol)
   Genes: bin15_SPAdes_re-assembly_contigs.fa_assembly.RAST.CDS.2108_mRNA and bin15_SPAdes_re-assembly_contigs.fa_assembly.RAST.CDS.2108